One subsystem of Oxford Tomato Core Model (ljs1002/Shameer-et-al-Productivity-potential-of-CAM), a genome-scale metabolic model of an organism or community that the file does not name: 3 reactions and 3 genes.

- CARBAMOYL-P + L-ORNITHINE ⇌ H+ + L-CITRULLINE + Pi in the plastid. ORNCARBAMTRANSFER-RXN:Ornithine carbamoyltransferase (EC 2.1.3.3), encoded by (SOLYC04G080610.2) or (SOLYC12G089210.1).
- 2-KETOGLUTARATE + L-ORNITHINE ⇌ L GLUTAMATE GAMMA SEMIALDEHYDE + L-Glutamate in the mitochondrion. ORNITHINE-GLU-AMINOTRANSFORASE-RXN:Ornithine--oxo-acid aminotransferase (EC 2.6.1.13), encoded by SOLYC08G048450.2.
- L GLUTAMATE GAMMA SEMIALDEHYDE ⇌ H+ + H2O + L DELTA1 PYRROLINE 5 CARBOXYLATE in the mitochondrion. SPONTPRO-RXN:NIL, no gene assigned.

Subsystem: proline biosynthesis II (from arginine)